One subsystem of 525381.4 (emmamglass/PATHGENN), a genome-scale metabolic model of Streptococcus pneumoniae TCH8431/19A: 3 reactions and 6 genes.
The model file names no subsystems; reactions are grouped by the subsystem or pathway that their identifiers have in BiGG, VMH, KEGG or MetaCyc, so a group may be only a fragment of its pathway.
The model names genes by KEGG entries, such as amij:EQM06_11510. These are probably homologs, not this organism's own genes.

reaction | equation | compartment | EC | gene rule | PMID
ethylnitronate:oxygen 2-oxidoreductase (nitrite-forming) | Ethylnitronate + O2 + FMNH2 + H+ ⇌ Nitrite + H2O + FMN + Acetaldehyde | cytosol | 1.13.12.16 | amij:EQM06_11510 | -
ammonium-hydroxide:NADP+ oxidoreductase | 3 NADH + 4 H+ + Nitrite → NH4OH + H2O + 3 NAD | cytosol | 1.7.1.4 | hpk:Hprae_0884 | -
ATP:carbamate phosphotransferase | Carbamate + ATP ⇌ Carbamoylphosphate + ADP | cytosol | 2.7.2.2 | spn:SP_2151 or spn:SP_1275 or haxi:HAALTHF_04080n or spn:SP_1276 | -

Genes: amij:EQM06_11510, spn:SP_2151, spn:SP_1275, haxi:HAALTHF_04080n, spn:SP_1276, hpk:Hprae_0884

Subsystem: Nitrogen metabolism